Purine catabolism in Moraxella catarrhalis 46P47B1
Subsystem of AGORA2 Moraxella catarrhalis 46P47B1, a genome-scale metabolic model of Moraxella catarrhalis 46P47B1, version 2.01. It holds 8 reactions and 12 genes.
Reactions are grouped by the subsystem they have in other AGORA2 strains.

1. 5aizc decarboxylase (5AIZCDC), EC 4.1.1.21
   5-amino-1-(5-phospho-D-ribosyl)imidazole-4-carboxylate + H+ → 5-amino-1-(5-phospho-D-ribosyl)imidazole + CO2  (cytoplasm)
   Genes: (E9M_RS02770 and E9M_RS02775) or E9M_RS02775 or E9M_RS02770
   MetaNetX MNXR81638

2. 5-Hydroxyisourate amidohydrolase (5HISAH)
   5-Hydroxyisourate + H2O ⇌ 5-Hydroxy-2-oxo-4-ureido-2,5-dihydro-1H-imidazole-5-carboxylate + H+  (cytoplasm)
   Genes: WP_003663057.1 or E9M_RS02805 or E9M_RS00760

3. adenosine hydrolase (ADNUC), EC 3.2.2.8
   Adenosine + H2O → Adenine + D-ribose  (cytoplasm)
   Genes: E9M_RS07620 or WP_003664389.1
   MetaNetX MNXR68287

4. Allantoate amidinohydrolase (ALLTAH), EC 3.5.3.4
   allantoate + H2O ⇌ (-)-Ureidoglycolate + Urea  (cytoplasm)
   Genes: WP_003663335.1
   MetaNetX MNXR665

5. 5-Nucleotidase (IMP) (NTD11), EC 3.1.3.5, 3.1.3.99
   H2O + IMP → Inosine + phosphate  (cytoplasm)
   Genes: DQN50_RS01505 or E9M_RS04680
   Rhea 27721; KEGG R01126; MetaNetX MNXR102030

6. Purine-Nucleoside Phosphorylase (Inosine) (PUNP5), EC 2.4.2.1, 2.4.2.15
   Inosine + phosphate ⇌ Hypoxanthine + alpha-D-Ribose 1-phosphate  (cytoplasm)
   Genes: WP_003664019.1
   Rhea 27649; KEGG R01863; MetaNetX MNXR103347

7. Purine-Nucleoside Phosphorylase (Guanosine) (PUNP3), EC 2.4.2.1, 2.4.2.15
   Guanosine + phosphate ⇌ Guanine + alpha-D-Ribose 1-phosphate  (cytoplasm)
   Genes: WP_003664019.1
   Rhea 13236; KEGG R02147; MetaNetX MNXR103345

8. Xanthine phosphoribosyltransferase, reversible (XPPTr), EC 2.4.2.22, 2.4.2.8
   Diphosphate + Xanthosine 5-phosphate ⇌ 5-Phospho-alpha-D-ribose 1-diphosphate + Xanthine  (cytoplasm)
   Genes: E9M_RS02540
   MetaNetX MNXR70076

Genes: E9M_RS02770, E9M_RS02775, WP_003663057.1, E9M_RS02805, E9M_RS00760, E9M_RS07620, WP_003664389.1, WP_003663335.1, DQN50_RS01505, E9M_RS04680, WP_003664019.1, E9M_RS02540